Miscellaneous in Homo sapiens
Subsystem of model_modified (SysBioChalmers/EnzymeConstrained_humanModels), a genome-scale metabolic model of Homo sapiens. It holds 40 reactions and 40 genes.

1. HMR_3955, EC 4.2.1.1
   CO2 + H2O → H+ + HCO3-  (cytosol)
   Genes: CA12 or CA2 or CA9 or NAE1 or CA5B or CA13

2. HMR_3984, EC 1.11.1.6
   2 H2O2 → 2 H2O + O2  (peroxisome)
   Genes: CAT or ABTB2
   Evidence: PMID 12054464, 1657986

3. HMR_4201, EC 1.11.1.6, 1.11.1.7
   H2O2 + methanol → formaldehyde + 2 H2O  (cytosol)
   Genes: PRDX6 or CAT
   Evidence: PMID 12054464

4. HMR_4202, EC 1.1.1.244
   methanol + NAD+ → formaldehyde + H+ + NADH  (cytosol)
   Genes: PTGR3 or ADH5

5. HMR_5363, EC 3.6.1.25
   H2O + triphosphate → H+ + Pi + PPi  (cytosol)
   Evidence: PMID 11278456

6. HMR_5406, EC 4.2.1.1
   CO2 + H2O ⇌ carbonate  (cytosol)
   Genes: CA12 or CA2 or CA9 or NAE1 or CA5B or CA13
   Evidence: PMID 10938543, 11493685, 12713833, 12747791, 14640555, 17259996, 17504134, 17826101, 7011879, 7672338

7. HMR_7794
   H2O + PPi → H+ + 2 Pi  (nucleus)
   Genes: LHPP or PPA2 or PRUNE1 or PPA1

8. HMR_8617
   H2O + triphosphate → H+ + Pi + PPi  (mitochondria)

9. HMR_8751, EC 4.2.1.1
   CO2 + H2O ⇌ carbonate  (mitochondria)
   Genes: CA5B

10. HMR_8752, EC 1.11.1.7, 1.11.1.8, 1.11.2.2
   H2O2 + methanol → formaldehyde + 2 H2O  (lysosome)
   Genes: TPO or PRDX6

11. Thioredoxin (Ubiquinone 10) Reductase (NADPH) (TRDR2), EC 1.8.1.9
   H+ + NADPH + ubiquinone → NADP+ + ubiquinol  (cytosol)
   Genes: TXNRD1
   Evidence: PMID 12435734, 8577704, 8999974

12. Thioredoxin (Ubiquinone 10) Reductase (NADH) (TRDR3), EC 1.8.1.9
   H+ + NADH + ubiquinone → NAD+ + ubiquinol  (cytosol)
   Genes: TXNRD1
   Evidence: PMID 12435734, 8577704, 8999974

13. 3, 4-Dihydroxymandelaldehyde:NAD+ Oxidoreductase Tyrosine Metabolism (r0752), EC 1.2.1.5
   H2O + NAD+ + 3,4-dihydroxymandelaldehyde ⇌ 2 H+ + NADH + 3,4-dihydroxymandelate  (mitochondria)
   Genes: ALDH3B1 or ALDH3A1 or ALDH1A3
   Evidence: PMID 10424772, 11958479, 3466164

14. 3, 4-Dihydroxymandelaldehyde:NADP+ Oxidoreductase Tyrosine Metabolism (r0753), EC 1.2.1.5
   H2O + NADP+ + 3,4-dihydroxymandelaldehyde → 2 H+ + NADPH + 3,4-dihydroxymandelate  (mitochondria)
   Genes: ALDH3B1 or ALDH3A1 or ALDH1A3
   Evidence: PMID 11790142, 12604221

15. 3-Methoxy-4-Hydroxyphenylacetaldehyde:NAD+ Oxidoreductase Tyrosine Metabolism (r0754), EC 1.2.1.5
   H2O + NAD+ + 3-methoxy-4-hydroxyphenylacetaldehyde ⇌ 2 H+ + NADH + homovanillate  (mitochondria)
   Genes: ALDH3B1 or ALDH3A1 or ALDH1A3
   Evidence: PMID 17379813, 18621017

16. 3-Methoxy-4-Hydroxyphenylacetaldehyde:NADP+ Oxidoreductase Tyrosine Metabolism (r0755), EC 1.2.1.5
   H2O + NADP+ + 3-methoxy-4-hydroxyphenylacetaldehyde → 2 H+ + NADPH + homovanillate  (mitochondria)
   Genes: ALDH3B1 or ALDH3A1 or ALDH1A3
   Evidence: PMID 1898068

17. 3-Methoxy-4-Hydroxyphenylglycolaldehyde:NAD+ Oxidoreductase Tyrosine Metabolism (r0756), EC 1.2.1.5
   H2O + NAD+ + 3-methoxy-4-hydroxyphenylglycolaldehyde ⇌ 2 H+ + NADH + vanillylmandelate  (mitochondria)
   Genes: ALDH3B1 or ALDH3A1 or ALDH1A3
   Evidence: PMID 17379813, 18621017

18. 3-Methoxy-4-Hydroxyphenylglycolaldehyde:NADP+ Oxidoreductase Tyrosine Metabolism (r0757), EC 1.2.1.5
   H2O + NADP+ + 3-methoxy-4-hydroxyphenylglycolaldehyde → 2 H+ + NADPH + vanillylmandelate  (mitochondria)
   Genes: ALDH3B1 or ALDH3A1 or ALDH1A3
   Evidence: PMID 17379813, 18621017

19. Uroporphyrinogen I Carboxy-Lyase (r0774), EC 4.1.1.37
   4 H+ + uroporphyrinogen I ⇌ 4 CO2 + coproporphyrinogen I  (extracellular)
   Genes: UROD
   Evidence: PMID 17360334

20. Hydroxysteroid (17-Beta) Dehydrogenase 7 (r1135), EC 1.1.1.270
   3 H+ + NADP+ + 3-keto-4-methylzymosterol ⇌ NADPH + 4alpha-methylzymosterol  (endoplasmic reticulum)
   Genes: HSD17B7
   Evidence: PMID 10544267, 12732193, 12829805

21. Sterol O-Acyltransferase (r1165), EC 2.3.1.26
   cholesterol + (2E)-hexadecenoyl-CoA → cholesterol-ester-palmn + CoA  (endoplasmic reticulum)
   Genes: SOAT1
   Evidence: PMID 2760547, 7822296, 9242919

22. Glycerol-3-Phosphate 1-O-Acyltransferase (r1186), EC 2.3.1.15
   sn-glycerol-3-phosphate + (2E)-hexadecenoyl-CoA → 1-acylglycerol-3P-palmn + CoA  (cytosol)
   Genes: GPAT3 or GPAT4
   Evidence: PMID 12573444, 17170135, 17389595

23. D-Galactosyl-N-Acetyl-D-Galactosaminyl- (N-Acetylneuraminyl)-D- Galactosyl-D-Glucosylceramide Galactohydrolase (r1411), EC 3.2.1.23
   H2O + GM1 → galactose + GM2  (extracellular)
   Genes: GLB1
   Evidence: PMID 12133002, 4475632, 5810070

24. Acyl-CoA Oxidase (r1446), EC 1.3.3.6
   butyryl-CoA + ubiquinone → crotonyl-CoA + ubiquinol  (mitochondria)
   Genes: ACOX3 or ACOX1
   Evidence: PMID 17603022, 1774065, 3597357, 6240978, 7876265

25. 2',3'-Cyclic-Nucleotide 3'-Phosphodiesterase (RE1860E), EC 3.1.4.37
   H2O + 2,3-cyclic-UMP ⇌ H+ + 3-UMP  (extracellular)
   Genes: CNP
   Evidence: PMID 12225906

26. P-Cresol Sulfate Formation from P-Cresol (PCSF)
   PAPS + P-Cresol → PAP + P-Cresol Sulfate  (cytosol)
   Genes: SULT1A1
   Evidence: PMID 19667173, 22306194

27. NADH:Ferricytochrome-B5 Oxidoreductase (r0023), EC 1.6.2.2
   2 ferricytochrome B5 + NADH → 2 ferrocytochrome B5 + H+ + NAD+  (cytosol)
   Genes: CYB5R3 or CYB5R1 or CYB5R2
   Evidence: PMID 2500149, 6841358, 7294831, 8143727

28. Steroyl Coenzyme A, Hydrogen-Donor:Oxygen Oxidoreductase Polyunsaturated Fatty Acid Biosynthesis (r0510), EC 1.14.19.1
   2 ferrocytochrome B5 + 2 H+ + O2 + palmitoyl-CoA → 2 ferricytochrome B5 + 2 H2O + palmitoleoyl-CoA  (cytosol)
   Genes: SCD
   Evidence: PMID 15907797, 17530838, 18286258

29. Steroyl Coenzyme A, Hydrogen-Donor:Oxygen Oxidoreductase Polyunsaturated Fatty Acid Biosynthesis (r0511), EC 1.14.19.1
   2 ferrocytochrome B5 + 2 H+ + O2 + stearoyl-CoA → 2 ferricytochrome B5 + 2 H2O + oleoyl-CoA  (cytosol)
   Genes: SCD
   Evidence: PMID 15907797, 17530838, 18286258

30. 2-Deoxyuridine 5-Diphosphate:Oxidized-Thioredoxin 2-Oxidoreductase (r1431), EC 1.17.4.1
   dADP + H2O + mitooxidized thioredoxin → ADP + thioredoxin  (mitochondria)
   Genes: (TXN2 or TXN) and RRM2B and RRM1 and RRM2
   Evidence: PMID 5553404, 5671058

31. NADPH:Oxidized-Thioredoxin Oxidoreductase (r1433), EC 1.8.1.9
   NADP+ + thioredoxin → H+ + mitooxidized thioredoxin + NADPH  (mitochondria)
   Genes: TXNRD2 or TXNRD1
   Evidence: PMID 5553404, 5671058

32. 2-Deoxyuridine 5-Diphosphate:Oxidized-Thioredoxin 2-Oxidoreductase (r1432), EC 1.17.4.1
   dGDP + H2O + mitooxidized thioredoxin → GDP + thioredoxin  (mitochondria)
   Genes: (TXN2 or TXN) and RRM2B and RRM1 and RRM2
   Evidence: PMID 5553404, 5671058

Boundary reactions, extracellular, both ways: 5-S-glutathionyl-L-dopa; Galactosyl Glucosyl Ceramide; GA1; Ganglioside Gm1; N-Acetyl-Beta-D-Galactosaminyl-(1->4)-[Alpha-N-Acetylneuraminosyl-(2->3)]-Beta-D-Galactosyl-Beta-D-Glucosyl-(1<->1)-Ceramide Anion; GM1b; GD1b; GT1b.